Fatty acid elongation in Limosilactobacillus ingluviei
Subsystem of Limosilactobacillus_ingluviei_MAG_02__testmultiplegenomes.RAST.fbamodel (TheMEMOLab/SalmonMicrobialGenomeAtlas_SMGA), a genome-scale metabolic model of Limosilactobacillus ingluviei. It holds 6 reactions and 1 gene.
The model file names no subsystems; reactions are grouped by the subsystem or pathway that their identifiers have in BiGG, VMH, KEGG or MetaCyc, so a group may be only a fragment of its pathway.

- Acetyl-CoA + Butyryl-CoA <=> CoA + 3-Oxohexanoyl-CoA in the cytosol_0. butanoyl CoA acetyl CoA C butanoyltransferase (EC 2.3.1.16, 2.3.1.9), encoded by Limosilactobacillus_ingluviei_MAG_02__testmultiplegenomes.RAST.CDS.180 or Limosilactobacillus_ingluviei_MAG_02__testmultiplegenomes.RAST.CDS.180.
- Acetyl-CoA + Hexanoyl-CoA <=> CoA + 3-Oxooctanoyl-CoA in the cytosol_0. Hexanoyl-CoA:acetyl-CoA C-acyltransferase (EC 2.3.1.16), encoded by Limosilactobacillus_ingluviei_MAG_02__testmultiplegenomes.RAST.CDS.180.
- Acetyl-CoA + Octanoyl-CoA <=> CoA + 3-Oxodecanoyl-CoA in the cytosol_0. Octanoyl-CoA:acetyl-CoA C-acyltransferase (EC 2.3.1.16), encoded by Limosilactobacillus_ingluviei_MAG_02__testmultiplegenomes.RAST.CDS.180 or Limosilactobacillus_ingluviei_MAG_02__testmultiplegenomes.RAST.CDS.180.
- Acetyl-CoA + Myristoyl-CoA <=> CoA + 3-Oxopalmitoyl-CoA in the cytosol_0. myristoyl-CoA:acetylCoA C-myristoyltransferase (EC 2.3.1.155, 2.3.1.16), encoded by Limosilactobacillus_ingluviei_MAG_02__testmultiplegenomes.RAST.CDS.180.
- Acetyl-CoA + Decanoyl-CoA <=> CoA + 3-Oxododecanoyl-CoA in the cytosol_0. Decanoyl-CoA:acetyl-CoA C-acyltransferase (EC 2.3.1.16), encoded by Limosilactobacillus_ingluviei_MAG_02__testmultiplegenomes.RAST.CDS.180 or Limosilactobacillus_ingluviei_MAG_02__testmultiplegenomes.RAST.CDS.180.
- Acetyl-CoA + Lauroyl-CoA <=> CoA + 3-Oxotetradecanoyl-CoA in the cytosol_0. Lauroyl-CoA:acetyl-CoA C-acyltransferase (EC 2.3.1.16), encoded by Limosilactobacillus_ingluviei_MAG_02__testmultiplegenomes.RAST.CDS.180 or Limosilactobacillus_ingluviei_MAG_02__testmultiplegenomes.RAST.CDS.180.